One subsystem of Eubacterium_rectale (ChildrenGutMicrobialGEMs), a genome-scale metabolic model of an organism that the file does not name: 5 reactions.

- 4-Hydroxy-2-oxoglutarate ⇌ Pyruvate + Glyoxalate in the cytosol. 4-Hydroxy-2-oxoglutarate glyoxylate-lyase (EC 4.1.1.3), no gene assigned.
- Tartrate → H2O + Oxaloacetate in the cytosol. R Tartrate hydro lyase (EC 4.2.1.32), no gene assigned.
- H2O + 2-Phosphoglycolate → H+ + Phosphate + Glycolate in the cytosol. 2-Phosphoglycolate phosphohydrolase (EC 3.1.3.18), no gene assigned.
- (R)-3-Hydroxybutanoyl-CoA ⇌ H2O + Crotonyl-CoA in the cytosol. (3R)-3-Hydroxybutanoyl-CoA hydro-lyase (EC 4.2.1.55), no gene assigned.
- H2O + NAD + Glycolaldehyde → 2 H+ + NADH + Glycolate in the cytosol. glycolaldehyde:NAD+ oxidoreductase (EC 1.2.1.21), encoded by unknown gene.

Subsystem: Glyoxylate and dicarboxylate metabolism